Histidine metabolism in Prevotella melaninogenica
Subsystem of 28132.5 (emmamglass/PATHGENN), a genome-scale metabolic model of Prevotella melaninogenica. It holds 7 reactions and 6 genes.
The model file names no subsystems; reactions are grouped by the subsystem or pathway that their identifiers have in BiGG, VMH, KEGG or MetaCyc, so a group may be only a fragment of its pathway.
Gene identifiers with a prefix, such as pmz:HMPREF0659_A6790, appear to be sequence matches in KEGG and can belong to other species.

1. 5-Amino-2-oxopentanoate:2-oxoglutarate aminotransferase (rxn38148_c), EC 2.6.1.9
   imidazole acetol-phosphate + L-Glutamate <-> L-histidinol-phosphate + 2-Oxoglutarate  (cytosol)
   Genes: pmz:HMPREF0659_A6790

2. Histidinol dehydrogenase (rxn19896_c), EC 1.1.1.23
   L-Histidinol + NAD <-> NADH + H+ + L-Histidinal  (cytosol)
   Genes: tpi:TREPR_3204

3. Histidinal dehydrogenase (rxn19892_c), EC 1.1.1.23
   L-Histidinal + H2O + NAD <-> L-Histidine + NADH + 2 H+  (cytosol)
   Genes: tpi:TREPR_3204

4. L-Histidine Ammonia-Lyase (Urocanate-Forming) (rxn00867_c), EC 4.3.1.3
   L-Histidine -> Urocanate + NH3  (cytosol)
   Genes: pmz:HMPREF0659_A6721

5. 4,5-Dihydro-4-oxo-5-imidazolepropanoate hydro-lyase (rxn02085_c), EC 4.2.1.49
   4-Imidazolone-5-propanoate <-> Urocanate + H2O  (cytosol)
   Genes: pmz:HMPREF0659_A6722

6. 4-imidazolone-5-propanoate amidohydrolase (rxn01642_c), EC 3.5.2.7
   4-Imidazolone-5-propanoate + H2O -> N-Formimino-L-glutamate  (cytosol)
   Genes: pmz:HMPREF0659_A6720

7. 5-Formiminotetrahydrofolate:L-glutamate N-formiminotransferase (rxn01641_c), EC 2.1.2.5
   5-Formiminotetrahydrofolate + L-Glutamate <-> Tetrahydrofolate + N-Formimino-L-glutamate  (cytosol)
   Genes: pmz:HMPREF0659_A6723

Genes: pmz:HMPREF0659_A6790, tpi:TREPR_3204, pmz:HMPREF0659_A6720, pmz:HMPREF0659_A6722, pmz:HMPREF0659_A6723, pmz:HMPREF0659_A6721